AGORA2 Enterococcus faecalis T7: Purine synthesis
Organism: Enterococcus faecalis T7
11 reactions and 13 genes.

1. adenylsuccinate lyase, EC 4.3.2.2
   N6-(1,2-Dicarboxyethyl)-AMP <=> AMP + Fumarate  (cytosol)
   Genes: WUE_RS16090

2. adenylosuccinate lyase, EC 4.3.2.2
   (S)-2-[5-Amino-1-(5-phospho-D-ribosyl)imidazole-4-carboxamido]succinate <=> 5-Amino-1-(5-Phospho-D-ribosyl)imidazole-4-carboxamide + Fumarate  (cytosol)
   Genes: WUE_RS16090

3. Phosphoribosylaminoimidazolecarboxamide Formyltransferase, EC 2.1.2.3
   10-Formyltetrahydrofolate + 5-Amino-1-(5-Phospho-D-ribosyl)imidazole-4-carboxamide <=> 5-Formamido-1-(5-phospho-D-ribosyl)imidazole-4-carboxamide + 5,6,7,8-Tetrahydrofolate  (cytosol)
   Genes: 1169254.3.1992_12.peg

4. IMP Cyclohydrolase, EC 2.1.2.3, 3.5.4.10
   H2O + IMP <=> 5-Formamido-1-(5-phospho-D-ribosyl)imidazole-4-carboxamide  (cytosol)
   Genes: 1169254.3.1992_12.peg

5. Glutamine Phosphoribosyldiphosphate Amidotransferase, EC 2.4.2.14
   L-glutamine + H2O + 5-Phospho-alpha-D-ribose 1-diphosphate => L-glutamate + Diphosphate + 5-Phospho-beta-D-ribosylamine  (cytosol)
   Genes: 1169254.3.1995.peg

6. phosphoribosylglycinamide synthetase, EC 6.3.4.13
   ATP + Glycine + 5-Phospho-beta-D-ribosylamine => ADP + N1-(5-Phospho-D-ribosyl)glycinamide + H+ + phosphate  (cytosol)
   Genes: 1169254.3.1991.peg

7. phosphoribosylglycinamide formyltransferase, irreversible, EC 2.1.2.2
   10-Formyltetrahydrofolate + N1-(5-Phospho-D-ribosyl)glycinamide => N2-Formyl-N1-(5-phospho-D-ribosyl)glycinamide + H+ + 5,6,7,8-Tetrahydrofolate  (cytosol)
   Genes: 1169254.3.1993_3.peg

8. Phosphoribosylformylglycinamidine Synthase, EC 6.3.5.3
   ATP + N2-Formyl-N1-(5-phospho-D-ribosyl)glycinamide + L-glutamine + H2O => ADP + 2-(Formamido)-N1-(5-phospho-D-ribosyl)acetamidine + L-glutamate + H+ + phosphate  (cytosol)
   Genes: 1169254.3.1996_5.peg or 1169254.3.1997_6.peg or 1169254.3.1998_7.peg

9. phosphoribosylaminoimidazole synthase, EC 6.3.3.1
   ATP + 2-(Formamido)-N1-(5-phospho-D-ribosyl)acetamidine => ADP + 5-amino-1-(5-phospho-D-ribosyl)imidazole + 2 H+ + phosphate  (cytosol)
   Genes: 1169254.3.1994_8.peg

10. Phosphoribosylaminoimidazole carboxylase, EC 4.1.1.21
   5-amino-1-(5-phospho-D-ribosyl)imidazole + ATP + Bicarbonate => 5-amino-1-(5-phospho-D-ribosyl)imidazole-4-carboxylate + ADP + H+ + phosphate  (cytosol)
   Genes: 1169254.3.2000_9.peg or 1169254.3.2001_22.peg or 1169254.3.2364_9.peg

11. phosphoribosylaminoimidazolesuccinocarboxamide synthase, EC 6.3.2.6
   5-amino-1-(5-phospho-D-ribosyl)imidazole-4-carboxylate + L-aspartate + ATP => (S)-2-[5-Amino-1-(5-phospho-D-ribosyl)imidazole-4-carboxamido]succinate + ADP + H+ + phosphate  (cytosol)
   Genes: 1169254.3.1999_10.peg